One subsystem of SRR22360825_bin.2 (ParkinsonLab/Chicken_microbiome), a genome-scale metabolic model of an organism or community that the file does not name: 24 reactions and 5 genes.

- H+ + ADP + Phosphoenolpyruvate -> ATP + Pyruvate in the cytosol. ATP:pyruvate 2-O-phosphotransferase (EC 2.7.1.40), encoded by k141_84500_4_1401.
- NAD + L-Lactate <-> H+ + Pyruvate + NADH in the cytosol. (S)-Lactate:NAD+ oxidoreductase (EC 1.1.1.27), encoded by k141_93440_557_1486.
- ATP + Acetate <-> ADP + Acetylphosphate in the cytosol. ATP:acetate phosphotransferase (EC 2.7.2.1), encoded by k141_48893_217_1455.
- H+ + Phosphoenolpyruvate + GDP -> Pyruvate + GTP in the cytosol. GTP:pyruvate 2-O-phosphotransferase (EC 2.7.1.40), encoded by k141_84500_4_1401.
- H+ + Phosphoenolpyruvate + CDP -> Pyruvate + CTP in the cytosol. CTP:pyruvate 2-O-phosphotransferase (EC 2.7.1.40), encoded by k141_84500_4_1401.
- H+ + UDP + Phosphoenolpyruvate -> Pyruvate + UTP in the cytosol. UTP:pyruvate 2-O-phosphotransferase (EC 2.7.1.40), encoded by k141_84500_4_1401.
- H+ + Phosphoenolpyruvate + IDP -> Pyruvate + ITP in the cytosol. ITP:pyruvate 2-O-phosphotransferase (EC 2.7.1.40), encoded by k141_84500_4_1401.
- H+ + Phosphoenolpyruvate + dADP -> Pyruvate + dATP in the cytosol. dATP:pyruvate 2-O-phosphotransferase (EC 2.7.1.40), encoded by k141_84500_4_1401.
- H+ + Phosphoenolpyruvate + dGDP -> Pyruvate + dGTP in the cytosol. dGTP:pyruvate 2-O-phosphotransferase (EC 2.7.1.40), encoded by k141_84500_4_1401.
- H+ + Phosphoenolpyruvate + NDP -> Pyruvate + NTP in the cytosol. NTP:pyruvate O2-phosphotransferase (EC 2.7.1.40), encoded by k141_84500_4_1401.
- NAD + 3-Mercaptolactate <-> H+ + NADH + Mercaptopyruvate in the cytosol. 3-Mercaptolactate:NAD+ oxidoreductase (EC 1.1.1.27), encoded by k141_93440_557_1486.
- L-ribulose-5-phosphate <-> L-Xylulose 5-phosphate in the cytosol. Ribulose Phosphate 3 Epimerase (EC 5.1.3.1), encoded by k141_131506_2140_1490.
- ribose-5-phosphate <-> D-Ribulose5-phosphate in the cytosol. D-ribose-5-phosphate aldose-ketose-isomerase (EC 5.3.1.6), no gene assigned.
- D-Ribulose5-phosphate <-> D-Xylulose5-phosphate in the cytosol. D-Ribulose-5-phosphate 3-epimerase (EC 5.1.3.1), encoded by k141_131506_2140_1490.
- D-fructose-6-phosphate + Glyceraldehyde3-phosphate <-> D-Xylulose5-phosphate + D-Erythrose4-phosphate in the cytosol. D-Fructose 6-phosphate:D-glyceraldehyde-3-phosphate glycolaldehyde transferase (EC 2.2.1.1), encoded by k141_106319_5_1591.
- Glyceraldehyde3-phosphate + Sedoheptulose7-phosphate <-> ribose-5-phosphate + D-Xylulose5-phosphate in the cytosol. Sedoheptulose-7-phosphate:D-glyceraldehyde-3-phosphate glycolaldehyde transferase (EC 2.2.1.1), encoded by k141_106319_5_1591.
- ribose-5-phosphate + Aminofructose 6-phosphate <-> Sedoheptulose7-phosphate + Iminoerythrose 4-phosphate in the cytosol. sedoheptulose-7-phosphate:D-glyceraldehyde-3-phosphate glycolaldehydetransferase (EC 2.2.1.1), encoded by k141_106319_5_1591.
- Sedoheptulose7-phosphate + TPP <-> ribose-5-phosphate + 2-(1,2-Dihydroxyethyl)-TPP in the cytosol. D-Sedoheptulose-7-phosphate:thiamin diphosphate glycolaldehydetransferase (EC 2.2.1.1), encoded by k141_106319_5_1591.
- D-Xylulose5-phosphate + TPP <-> Glyceraldehyde3-phosphate + 2-(1,2-Dihydroxyethyl)-TPP in the cytosol. D-xylulose-5-phosphate:thiamin diphosphate glycolaldehydetransferase (EC 2.2.1.1), encoded by k141_106319_5_1591.
- Glyceraldehyde3-phosphate + Sedoheptulose7-phosphate <-> D-Xylulose5-phosphate + alpha-D-Ribose 5-phosphate in the cytosol. Sedoheptulose-7-phosphate:D-glyceraldehyde-3-phosphate glycolaldehyde transferase (EC 2.2.1.1), encoded by k141_106319_5_1591.
- Glyceraldehyde3-phosphate + 6-O-phosphonato-beta-D-fructofuranose <-> D-Xylulose5-phosphate + D-Erythrose4-phosphate in the cytosol. beta-D-Fructose 6-phosphate:D-glyceraldehyde-3-phosphate glycolaldehyde transferase (EC 2.2.1.1), encoded by k141_106319_5_1591.
- alpha-D-Ribose 5-phosphate <-> D-Ribulose5-phosphate in the cytosol. D-ribose-5-phosphate aldose-ketose-isomerase (EC 5.3.1.6), no gene assigned.
- Aminofructose 6-phosphate + alpha-D-Ribose 5-phosphate <-> Sedoheptulose7-phosphate + Iminoerythrose 4-phosphate in the cytosol. sedoheptulose-7-phosphate:D-glyceraldehyde-3-phosphate glycolaldehydetransferase (EC 2.2.1.1), encoded by k141_106319_5_1591.
- Sedoheptulose7-phosphate + TPP <-> 2-(1,2-Dihydroxyethyl)-TPP + alpha-D-Ribose 5-phosphate in the cytosol. D-Sedoheptulose-7-phosphate:thiamin diphosphate glycolaldehydetransferase (EC 2.2.1.1), encoded by k141_106319_5_1591.

Genes: k141_84500_4_1401, k141_48893_217_1455, k141_93440_557_1486, k141_106319_5_1591, k141_131506_2140_1490

Subsystem: BIFIDOSHUNT2